De Novo Triacylglycerol Biosynthesis TG(i-22:0/13:0/i-12:0) (SMP0104207, PW105247)

Organism: Mus musculus
Category: Metabolic

Summary
A triglyceride (TG, triacylglycerol, TAG, or triacylglyceride) is an ester derived from glycerol and three fatty acids. Triglycerides are the main constituents of body fat in humans and other animals, as well as vegetable fat. They are also present in the blood to enable the bidirectional transference of adipose fat and blood glucose from the liver, and are a major component of human skin oils (Wikipedia). De novo biosynthesis of triglycerides is also known as the phosphatidic acid pathway, and it is mainly associated with the liver and adipose tissue. All membrane-localized enzymes are coloured dark green in the image. First, dihydroxyacetone phosphate (or glycerone phosphate) from glycolysis is used by the cytosolic enzyme glycerol-3-phosphate dehydrogenase [NAD(+)] to synthesize sn-glycerol 3-phosphate. Second, the mitochondrial outer membrane enzyme glycerol-3-phosphate acyltransferase esterifies an acyl-group to the sn-1 position of sn-glycerol 3-phosphate to form 1-acyl-sn-glycerol 3-phosphate (lysophosphatidic acid or LPA). The next three steps are localized to the endoplasmic reticulum membrane. The enzyme 1-acyl-sn-glycerol-3-phosphate acyltransferase converts LPA into phosphatidic acid (1,2-diacyl-sn-glycerol 3-phosphate) by esterifying an acyl-group to the sn-2 position of the glycerol backbone. Next, magnesium-dependent phosphatidate phosphatase catalyzes the conversion of phosphatidic acid into diacylglycerol. Last, the enzyme diacylglycerol O-acyltransferase synthesizes triacylglycerol from diacylglycerol and a fatty acyl-CoA.

Steps
1. NADH + Dihydroxyacetone phosphate + Hydrogen Ion => NAD + Glycerol 3-phosphate; enzyme: Glycerol-3-phosphate dehydrogenase [NAD(+)], cytoplasmic (Gpd1)
2. Isodocosanoyl-CoA + Glycerol 3-phosphate => Coenzyme A + LPA(i-22:0/0:0); enzyme: Glycerol-3-phosphate acyltransferase 1, mitochondrial (Gpam)
3. Transport: LPA(i-22:0/0:0) [Mitochondrial Outer Membrane] => LPA(i-22:0/0:0) [Endoplasmic Reticulum Membrane]
4. LPA(i-22:0/0:0) + Tridecanoyl-CoA => Coenzyme A + PA(i-22:0/13:0); enzyme: 1-acyl-sn-glycerol-3-phosphate acyltransferase beta (Agpat2)
5. PA(i-22:0/13:0) + Water => DG(i-22:0/13:0/0:0) + Phosphate; enzyme: Phosphatidate phosphatase LPIN1 (Lpin1)
6. Isododecanoyl-CoA + DG(i-22:0/13:0/0:0) => Coenzyme A + TG(i-22:0/13:0/i-12:0); enzyme: Diacylglycerol O-acyltransferase 1 (Dgat1)

Linked pathways
Glycolysis via Dihydroxyacetone phosphate

Proteins
Diacylglycerol O-acyltransferase 1 (Dgat1, Q9Z2A7); Glycerol-3-phosphate acyltransferase 1, mitochondrial (Gpam, Q61586); Phosphatidate phosphatase LPIN1 (Lpin1, Q91ZP3); 1-acyl-sn-glycerol-3-phosphate acyltransferase beta (Agpat2, Q8K3K7); Glycerol-3-phosphate dehydrogenase [NAD(+)], cytoplasmic (Gpd1, P13707)

Metabolites
Coenzyme A; DG(i-22:0/13:0/0:0); Dihydroxyacetone phosphate; Glycerol 3-phosphate; Hydrogen Ion; Isodocosanoyl-CoA; Isododecanoyl-CoA; LPA(i-22:0/0:0); NAD; NADH; PA(i-22:0/13:0); Phosphate; TG(i-22:0/13:0/i-12:0); Tridecanoyl-CoA; Water